One subsystem of Pseudomonas_syringae_pv__syringae_B728a_SEED_model (roschlec/phdproject), a genome-scale metabolic model of Pseudomonas syringae: 14 reactions and 12 genes.
The model file names no subsystems; reactions are grouped by the subsystem or pathway that their identifiers have in BiGG, VMH, KEGG or MetaCyc, so a group may be only a fragment of its pathway.

- Methylisocitrate ⇌ Pyruvate + Succinate in the cytosol_0. 2S 3R 3 hydroxybutane 1 2 3 tricarboxylate pyruvate lyase succinate forming (EC 4.1.3.30), encoded by fig|205918.64.peg.2099.
- Pyruvate + Malonyl-CoA ⇌ Acetyl-CoA + Oxaloacetate in the cytosol_0. Malonyl CoA pyruvate carboxytransferase (EC 2.1.3.1), encoded by fig|205918.64.peg.485.
- Pyruvate + D-methylmalonyl-CoA ⇌ Oxaloacetate + Propionyl-CoA in the cytosol_0. (S)-2-Methyl-3-oxopropanoyl-CoA:pyruvate carboxyltransferase (EC 2.1.3.1), encoded by fig|205918.64.peg.485.
- H2O + Oxaloacetate + Propionyl-CoA → CoA + H+ + 2-Methylcitrate in the cytosol_0. propanoyl CoA oxaloacetate C propanoyltransferase thioester hydrolysing 1 carboxyethyl forming (EC 2.3.3.5, 4.1.3.31), encoded by fig|205918.64.peg.2100.
- 2-Methylcitrate ⇌ H2O + cis-2-Methylaconitate in the cytosol_0. 2-Hydroxybutane-1,2,3-tricarboxylate hydro-lyase (EC 4.2.1.79), encoded by fig|205918.64.peg.2101.
- Methylisocitrate ⇌ H2O + cis-2-Methylaconitate in the cytosol_0. (2S,3R)-3-Hydroxybutane-1,2,3-tricarboxylate hydro-lyase (EC 4.2.1.99), encoded by fig|205918.64.peg.1741.
- Phosphate + Propionyl-CoA ⇌ CoA + Propionyl phosphate in the cytosol_0. propanoyl CoA phosphate propanoyltransferase (EC 2.3.1.-, 2.3.1.222, 2.3.1.8), encoded by fig|205918.64.peg.1016.
- ATP + CoA + Propionate ⇌ ADP + Phosphate + Propionyl-CoA in the cytosol_0. Propanoate:CoA ligase (ADP-forming) (EC 6.2.1.13), encoded by fig|205918.64.peg.3638 and unknown gene.
- NADP + CoA + 3-Oxopropanoate ⇌ NADPH + H+ + Malonyl-CoA in the cytosol_0. 3 oxopropanoate NADP plus oxidoreductase CoA malonylating (EC 1.2.1.-, 1.2.1.18, 1.2.1.75), encoded by (fig|205918.64.peg.3914 or fig|205918.64.peg.2001 or fig|205918.64.peg.1675) or fig|205918.64.peg.91.
- PPi + Propionyladenylate → ATP + Propionate in the cytosol_0. ATP propanoate adenylyltransferase (EC 6.2.1.1, 6.2.1.17), encoded by fig|205918.64.peg.3638.
- CoA + Propionyladenylate → AMP + H+ + Propionyl-CoA in the cytosol_0. Propionyladenylate CoA propionyltransferase (EC 6.2.1.1, 6.2.1.17), encoded by fig|205918.64.peg.3638.
- NAD + CoA + 3-Oxo-2-methylpropanoate ⇌ NADH + H+ + L-methylmalonyl-CoA in the cytosol_0. 3 Oxopropanoate NAD plus oxidoreductase decarboxylating CoA acetylating (EC 1.2.1.18), encoded by fig|205918.64.peg.91.
- NAD + 2-Hydroxybutyrate ⇌ NADH + H+ + 2-Oxobutyrate in the cytosol_0. 2-Hydroxybutyrate:NAD+ oxidoreductase (EC 1.1.1.27), encoded by fig|205918.64.peg.917.
- 2-Oxobutyrate + CoA → Propionyl-CoA + Formate in the cytosol_0. propanoyl CoA formate C propanoyltransferase (EC 2.3.1.-, 2.3.1.54), encoded by unknown gene.

Genes: fig|205918.64.peg.485, fig|205918.64.peg.2100, fig|205918.64.peg.2099, fig|205918.64.peg.3914, fig|205918.64.peg.2001, fig|205918.64.peg.1675, fig|205918.64.peg.91, fig|205918.64.peg.1016, fig|205918.64.peg.3638, fig|205918.64.peg.2101, fig|205918.64.peg.1741, fig|205918.64.peg.917

Subsystem: Propanoate metabolism